A KEGG organism pathway
Organism: Xanthomonas campestris pv. raphani (Prokaryotes > Bacteria > other Gammaproteobacteria > Xanthomonas)
Genes are placed on KEGG's reference pathway by orthology. The organism may not use every step.

[Reaction sequence 1]
(1) D-Glucose 1-phosphate => dTDP-glucose. dTTP + D-Glucose 1-phosphate <=> Diphosphate + dTDP-glucose (R02328, EC 2.7.7.24). Catalysed by glucose-1-phosphate thymidylyltransferase: rfbA (XCR_0771).
(2) dTDP-glucose => dTDP-4-oxo-6-deoxy-D-glucose. dTDP-glucose <=> dTDP-4-oxo-6-deoxy-D-glucose + H2O (R06513, EC 4.2.1.46). Catalysed by dTDP-glucose 4,6-dehydratase: rfbB (XCR_0769).
(3) dTDP-4-oxo-6-deoxy-D-glucose <=> dTDP-4-dehydro-beta-L-rhamnose (R06514, EC 5.1.3.13). Catalysed by dTDP-4-dehydrorhamnose 3,5-epimerase: rfbC (XCR_2294).
(4) dTDP-4-dehydro-beta-L-rhamnose => dTDP-L-rhamnose. dTDP-L-rhamnose + NADP+ <=> dTDP-4-dehydro-beta-L-rhamnose + NADPH + H+ (R02777, EC 1.1.1.133). Catalysed by dTDP-4-dehydrorhamnose reductase: rfbD (XCR_0773).

This pathway is Polyketide sugar unit biosynthesis - Xanthomonas campestris pv. raphani.
KEGG pathway xcp00523
Class: Metabolism > Metabolism of terpenoids and polyketides

[Modules complete in this genome]
  dTDP-L-Rha biosynthesis, Glc-1P => dTDP-L-Rha (M00793)
